seed:Glutathione Redox Metabolism/H2O2 to H2O by Glutathione in Pseudomonas putida KT2440
Subsystem of Pseudomonas putida KT2440 (brsynth/rptools), a genome-scale metabolic model of Pseudomonas putida KT2440. It holds 4 reactions and 6 genes.

reaction | equation | compartment | EC | gene rule | PMID
R50B943CA | H(+) + glutathione disulfide + NADPH => NADP(+) + 2 glutathione | cytoplasm | 1.8.1.7 | Q88GA5_PSEPK | -
RF77F3F23 | glutathione disulfide + 2 H2O <=> H2O2 + 2 glutathione | cytoplasm | 1.11.1.9 | Q88LQ5_PSEPK or Q88M88_PSEPK or Q88PS1_PSEPK | -
RD6890A99 | ATP + L-cysteine + L-glutamate => H(+) + L-gamma-glutamyl-L-cysteine + ADP + phosphate | cytoplasm | 6.3.2.2 | GSH1_PSEPK | -
RAFB654F | glycine + ATP + L-gamma-glutamyl-L-cysteine => H(+) + glutathione + ADP + phosphate | cytoplasm | 6.3.2.3 | GSHB_PSEPK | -